Citric Acid Cycle in an organism or community that the file does not name
Subsystem of SRR9205571.asm1 (Gibbons-Lab/2021_microbiome_course_data), a genome-scale metabolic model of an organism or community that the file does not name. It holds 16 reactions and 21 genes.
The model file names no subsystems; reactions are grouped by the subsystem or pathway that their identifiers have in BiGG, VMH, KEGG or MetaCyc, so a group may be only a fragment of its pathway.

reaction | equation | compartment | EC | gene rule | PMID
Oxoglutarate dehydrogenase (dihydrolipoamide S-succinyltransferase) | Coenzyme A + S Succinyldihydrolipoamide -> Dihydrolipoamide + Succinyl-CoA | cytosol | 2.3.1.61 | k141_57_124 | -
Succinyl-CoA synthetase (ADP-forming) | ATP + Coenzyme A + Succinate <-> ADP + Phosphate + Succinyl-CoA | cytosol | 6.2.1.5 | k141_34_240 or (k141_47_274 and k141_47_275) | -
FRD | Flavin adenine dinucleotide reduced + Fumarate -> Flavin adenine dinucleotide oxidized + Succinate | cytosol | 1.3.5.1 | k141_34_234 | -
Fumarate reductase | Fumarate + Menaquinol 8 -> Menaquinone 8 + Succinate | cytosol | - | k141_34_234 | -
Fumarate reductase | 2-Demethylmenaquinol 8 + Fumarate -> 2-Demethylmenaquinone 8 + Succinate | cytosol | 1.3.99.1 | k141_34_234 | -
Fumarase | Fumarate + H2O <-> L-Malate | cytosol | 4.2.1.2 | k141_102_11 or k141_61_20 | -
Malate dehydrogenase | L-Malate + Nicotinamide adenine dinucleotide <-> H+ + Nicotinamide adenine dinucleotide - reduced + Oxaloacetate | cytosol | 1.1.1.299, 1.1.1.37 | k141_25_66 | -
Citrate synthase | Acetyl-CoA + H2O + Oxaloacetate -> Citrate + Coenzyme A + H+ | cytosol | 2.3.3.1, 2.3.3.16, 2.3.3.3 | k141_15_25 | -
Aconitate hydratase | Citrate <-> Isocitrate | cytosol | 4.2.1.3 | k141_15_23 or (k141_78_26 and k141_78_27) | -
Aconitase (half-reaction B, Isocitrate hydro-lyase) | Cis-Aconitate + H2O <-> Isocitrate | cytosol | 4.2.1.3 | k141_15_23 | -
Isocitrate dehydrogenase (NADP) | Isocitrate + Nicotinamide adenine dinucleotide phosphate <-> 2-Oxoglutarate + CO2 + Nicotinamide adenine dinucleotide phosphate - reduced | cytosol | 1.1.1.42 | k141_15_24 | -
2-Oxogluterate dehydrogenase | 2-Oxoglutarate + Coenzyme A + Nicotinamide adenine dinucleotide -> CO2 + Nicotinamide adenine dinucleotide - reduced + Succinyl-CoA | cytosol | 1.2.1.52, 1.2.4.2, 1.8.1.4, 2.3.1.61 | k141_34_236 or k141_85_6 or (k141_34_236 and k141_57_124) or (k141_57_124 and k141_57_126) | -
MNXR84838 | 2-Oxoglutarate + Coenzyme A + 2 Oxidized ferredoxin -> CO2 + 2 Reduced ferredoxin + H+ + Succinyl-CoA | cytosol | - | k141_62_85 and k141_62_86 | -
2 oxoglutarate decarboxylase | 2-Oxoglutarate + H+ -> CO2 + Succinic semialdehyde | cytosol | 4.1.1.71 | k141_101_213 or k141_82_7 | -
Aconitase (half-reaction A, Citrate hydro-lyase) | Citrate <-> Cis-Aconitate + H2O | cytosol | 4.2.1.3 | k141_15_23 | -
Succinate dehydrogenase | Flavin adenine dinucleotide reduced + Fumarate -> Flavin adenine dinucleotide oxidized + Succinate | cytosol | 1.3.5.1 | k141_34_107 or k141_34_234 | -

Genes: k141_15_23, k141_78_26, k141_78_27, k141_34_236, k141_85_6, k141_57_124, k141_57_126, k141_15_25, k141_34_234, k141_102_11, k141_61_20, k141_15_24, k141_62_85, k141_62_86, k141_25_66, k141_101_213, k141_82_7, k141_34_107, k141_34_240, k141_47_274, k141_47_275